Lysine biosynthesis in an organism or community that the file does not name
Subsystem of SR_BR (itsamit/BovineGut), a genome-scale metabolic model of an organism or community that the file does not name. It holds 20 reactions and 9 genes.
The model file names no subsystems; reactions are grouped by the subsystem or pathway that their identifiers have in BiGG, VMH, KEGG or MetaCyc, so a group may be only a fragment of its pathway.

1. N6-Acetyl-LL-2,6-diaminoheptanedioate amidohydrolase (rxn01972_c0sr), EC 3.5.1.47
   N-acetyl-LL-2,6-diaminopimelate + H2O <=> Acetate + LL-2,6-Diaminopimelate  (c0sr)
   Genes: fig|6666666.1104745.peg.1316

2. LL-2,6-Diaminoheptanedioate 2-epimerase (rxn01974_c0sr), EC 5.1.1.7
   LL-2,6-Diaminopimelate <=> meso-2,6-Diaminopimelate  (c0sr)
   Genes: fig|6666666.1104745.peg.635

3. meso-2,6-diaminoheptanedioate:NADP+ oxidoreductase (deaminating) (rxn01991_c0sr), EC 1.4.1.16
   H2O + NADP + meso-2,6-Diaminopimelate <=> NADPH + NH3 + H+ + L-2-Amino-6-oxopimelate  (c0sr)
   Genes: fig|6666666.1104745.peg.2056

4. meso 2 6 diaminoheptanedioate carboxy lyase L lysine forming (rxn00313_c0sr), EC 4.1.1.20
   H+ + meso-2,6-Diaminopimelate <=> CO2 + L-Lysine  (c0sr)
   Genes: fig|6666666.1104745.peg.2110

5. UDP N acetylmuramoyl L alanyl D glutamate L meso 2 6 diaminoheptanedioate gamma ligase ADP forming (rxn02011_c0sr), EC 6.3.2.13
   ATP + UDP-N-acetylmuramoyl-L-alanyl-D-glutamate + meso-2,6-Diaminopimelate => ADP + UDP-N-acetylmuramoyl-L-alanyl-D-gamma-glutamyl-meso-2-6-diaminopimelate + Phosphate + H+  (c0sr)
   Genes: unknown gene

6. UDP N acetylmuramoyl L alanyl D glutamyl meso 2 6 diaminoheptanedioate D alanyl D alanine ligaseADP forming (rxn03164_c0sr), EC 6.3.2.10, 6.3.2.15
   UDP-N-acetylmuramoyl-L-alanyl-D-gamma-glutamyl-meso-2-6-diaminopimelate + Ala-Ala + ATP => Phosphate + H+ + UDP-N-acetylmuramoyl-L-alanyl-D-glutamyl-6-carboxy-L-lysyl-D-alanyl- D-alanine + ADP  (c0sr)
   Genes: unknown gene

7. LL-2,6-diaminoheptanedioate:2-oxoglutarate aminotransferase (rxn07441_c0sr), EC 2.6.1.83
   2-Oxoglutarate + LL-2,6-Diaminopimelate <=> H2O + L-Glutamate + H+ + tetrahydrodipicolinate  (c0sr)
   Genes: fig|6666666.1104745.peg.993

8. rxn03012 (rxn03012_c0sr), EC 3.5.99.-
   tetrahydrodipicolinate + H2O + H+ => L-2-Amino-6-oxopimelate  (c0sr)
   Genes: unknown gene

9. 2,3,4,5-tetrahydrodipicolinate:NAD+ 4-oxidoreductase (rxn39451_c0sr), EC 1.17.1.8
   H2O + NAD + tetrahydrodipicolinate <=> NADH + H+ + (2S,4S)-4-Hydroxy-2,3,4,5-tetrahydrodipicolinate  (c0sr)

10. L-aspartate-4-semialdehyde hydro-lyase [adding pyruvate and cyclizing; (2S,4S)-4-hydroxy-2,3,4,5-tetrahydrodipicolinate-forming] (rxn40037_c0sr), EC 4.3.3.7
   Pyruvate + L-Aspartate4-semialdehyde <=> (2S,4S)-4-Hydroxy-2,3,4,5-tetrahydrodipicolinate + H2O + H+  (c0sr)

11. Succinyl CoA 2 3 4 5 tetrahydropyridine 2 6 dicarboxylate N succinyltransferase (rxn03031_c0br), EC 2.3.1.117
   N-Succinyl-L-2-amino-6-oxopimelate + CoA => H2O + Succinyl-CoA + tetrahydrodipicolinate  (c0br)
   Genes: fig|6666666.1104739.peg.686 or fig|6666666.1104739.peg.686

12. rxn03012 (rxn03012_c0br), EC 3.5.99.-
   L-2-Amino-6-oxopimelate <=> tetrahydrodipicolinate + H2O + H+  (c0br)
   Genes: unknown gene

13. 2,3,4,5-tetrahydrodipicolinate:NAD+ 4-oxidoreductase (rxn39451_c0br), EC 1.17.1.8
   H2O + NAD + tetrahydrodipicolinate <=> NADH + H+ + (2S,4S)-4-Hydroxy-2,3,4,5-tetrahydrodipicolinate  (c0br)

14. L-aspartate-4-semialdehyde hydro-lyase [adding pyruvate and cyclizing; (2S,4S)-4-hydroxy-2,3,4,5-tetrahydrodipicolinate-forming] (rxn40037_c0br), EC 4.3.3.7
   Pyruvate + L-Aspartate4-semialdehyde <=> (2S,4S)-4-Hydroxy-2,3,4,5-tetrahydrodipicolinate + H2O + H+  (c0br)

15. N-Succinyl-LL-2,6-diaminoheptanedioate amidohydrolase (rxn01973_c0br), EC 3.5.1.18
   N-Succinyl-L-2,6-diaminopimelate + H2O <=> Succinate + LL-2,6-Diaminopimelate  (c0br)
   Genes: fig|6666666.1104739.peg.1696

16. LL-2,6-Diaminoheptanedioate 2-epimerase (rxn01974_c0br), EC 5.1.1.7
   LL-2,6-Diaminopimelate <=> meso-2,6-Diaminopimelate  (c0br)
   Genes: fig|6666666.1104739.peg.1629

17. meso 2 6 diaminoheptanedioate carboxy lyase L lysine forming (rxn00313_c0br), EC 4.1.1.20
   H+ + meso-2,6-Diaminopimelate => CO2 + L-Lysine  (c0br)
   Genes: fig|6666666.1104739.peg.1424

18. UDP N acetylmuramoyl L alanyl D glutamate L meso 2 6 diaminoheptanedioate gamma ligase ADP forming (rxn02011_c0br), EC 6.3.2.13
   meso-2,6-Diaminopimelate + ATP + UDP-N-acetylmuramoyl-L-alanyl-D-glutamate => UDP-N-acetylmuramoyl-L-alanyl-D-gamma-glutamyl-meso-2-6-diaminopimelate + ADP + Phosphate + H+  (c0br)
   Genes: unknown gene

19. UDP N acetylmuramoyl L alanyl D glutamyl meso 2 6 diaminoheptanedioate D alanyl D alanine ligaseADP forming (rxn03164_c0br), EC 6.3.2.10, 6.3.2.15
   Ala-Ala + ATP + UDP-N-acetylmuramoyl-L-alanyl-D-gamma-glutamyl-meso-2-6-diaminopimelate => Phosphate + H+ + ADP + UDP-N-acetylmuramoyl-L-alanyl-D-glutamyl-6-carboxy-L-lysyl-D-alanyl- D-alanine  (c0br)
   Genes: unknown gene

20. meso-2,6-diaminoheptanedioate:NADP+ oxidoreductase (deaminating) (rxn01991_c0br), EC 1.4.1.16
   H2O + NADP + meso-2,6-Diaminopimelate <=> NADPH + NH3 + H+ + L-2-Amino-6-oxopimelate  (c0br)

Genes: fig|6666666.1104745.peg.635, fig|6666666.1104745.peg.1316, fig|6666666.1104745.peg.2056, fig|6666666.1104745.peg.2110, fig|6666666.1104745.peg.993, fig|6666666.1104739.peg.1629, fig|6666666.1104739.peg.1424, fig|6666666.1104739.peg.686, fig|6666666.1104739.peg.1696